genericHuman2 (SysBioChalmers/LiverCellMetabolismSimulation): Carnitine shuttle (cytosolic)
Organism: Homo sapiens
57 reactions and 3 genes.

1. HMR_2591, EC 2.3.1.21
   CoA + O-acetylcarnitine ⇌ acetyl-CoA + L-carnitine  (cytosol)
   Genes: CPT1A or CPT1C or CPT1B

2. HMR_0159, EC 2.3.1.21
   butyryl-CoA + L-carnitine ⇌ CoA + O-butanoylcarnitine  (cytosol)
   Genes: CPT1A or CPT1C or CPT1B

3. HMR_2594, EC 2.3.1.21
   CoA + O-propanoylcarnitine ⇌ L-carnitine + propanoyl-CoA  (cytosol)
   Genes: CPT1A or CPT1C or CPT1B

4. HMR_2599, EC 2.3.1.21
   CoA + malonyl-carnitin ⇌ L-carnitine + malonyl-CoA  (cytosol)
   Genes: CPT1A or CPT1C or CPT1B

5. Carnitine O-Palmitoyltransferase (HMR_2602), EC 2.3.1.21
   CoA + dodecanoylcarnitine ⇌ lauroyl-CoA + L-carnitine  (cytosol)
   Genes: CPT1A or CPT1C or CPT1B

6. HMR_2605, EC 2.3.1.21
   CoA + tridecanoylcarnitine ⇌ L-carnitine + tridecanoyl-CoA  (cytosol)
   Genes: CPT1A or CPT1C or CPT1B

7. Carnitine O-Palmitoyltransferase (HMR_2608), EC 2.3.1.21
   CoA + tetradecanoylcarnitine ⇌ L-carnitine + myristoyl-CoA  (cytosol)
   Genes: CPT1A or CPT1C or CPT1B

8. Carnitine O-Palmitoyltransferase (HMR_2611), EC 2.3.1.21
   (9E)-tetradecenoyl-CoA + L-carnitine ⇌ CoA + tetradecenoylcarnitine(5)  (cytosol)
   Genes: CPT1A or CPT1C or CPT1B

9. HMR_2614, EC 2.3.1.21
   (7Z)-tetradecenoyl-CoA + L-carnitine ⇌ CoA + tetradecenoylcarnitine(7)  (cytosol)
   Genes: CPT1A or CPT1C or CPT1B

10. Carnitine O-Palmitoyltransferase (HMR_2620), EC 2.3.1.21
   5-tetradecenoyl-CoA + L-carnitine ⇌ CoA + tetradecenoylcarnitine(9)  (cytosol)
   Genes: CPT1A or CPT1C or CPT1B

11. HMR_2623, EC 2.3.1.21
   CoA + pentadecanoylcarnitine ⇌ L-carnitine + pentadecanoyl-CoA  (cytosol)
   Genes: CPT1A or CPT1C or CPT1B

12. HMR_2626, EC 2.3.1.21
   CoA + L-palmitoylcarnitine ⇌ L-carnitine + palmitoyl-CoA  (cytosol)
   Genes: CPT1A or CPT1C or CPT1B

13. Carnitine O-Palmitoyltransferase (HMR_2633), EC 2.3.1.21
   7-hexadecenoyl-CoA + L-carnitine ⇌ CoA + hexadecenoylcarnitine(9)  (cytosol)
   Genes: CPT1A or CPT1C or CPT1B

14. HMR_2636, EC 2.3.1.21
   CoA + palmitoleoyl-carnitine ⇌ L-carnitine + palmitoleoyl-CoA  (cytosol)
   Genes: CPT1A or CPT1C or CPT1B

15. HMR_2642, EC 2.3.1.21
   CoA + heptadecanoylcarnitine ⇌ heptadecanoyl-CoA + L-carnitine  (cytosol)
   Genes: CPT1A or CPT1C or CPT1B

16. Carnitine O-Palmitoyltransferase (HMR_2648), EC 2.3.1.21
   (10Z)-heptadecenoyl-CoA + L-carnitine ⇌ CoA + heptadecenoylcarnitine(7)  (cytosol)
   Genes: CPT1A or CPT1C or CPT1B

17. Carnitine O-Palmitoyltransferase (HMR_2651), EC 2.3.1.21
   9-heptadecenoyl-CoA + L-carnitine ⇌ CoA + heptadecenoylcarnitine(8)  (cytosol)
   Genes: CPT1A or CPT1C or CPT1B

18. HMR_2654, EC 2.3.1.21
   CoA + stearoylcarnitine ⇌ L-carnitine + stearoyl-CoA  (cytosol)
   Genes: CPT1A or CPT1C or CPT1B

19. Carnitine O-Palmitoyltransferase (HMR_2657), EC 2.3.1.21
   (13Z)-octadecenoyl-CoA + L-carnitine ⇌ CoA + octadecenoylcarnitine(5)  (cytosol)
   Genes: CPT1A or CPT1C or CPT1B

20. HMR_2660, EC 2.3.1.21
   CoA + octadecenoylcarnitine(7) ⇌ cis-vaccenoyl-CoA + L-carnitine  (cytosol)
   Genes: CPT1A or CPT1C or CPT1B

21. HMR_2663, EC 2.3.1.21
   CoA + L-oleoylcarnitine ⇌ L-carnitine + oleoyl-CoA  (cytosol)
   Genes: CPT1A or CPT1C or CPT1B

22. Carnitine O-Palmitoyltransferase (HMR_2666), EC 2.3.1.21
   (9E)-octadecenoyl-CoA + L-carnitine ⇌ (9E)-octadecenoylcarnitine + CoA  (cytosol)
   Genes: CPT1A or CPT1C or CPT1B

23. Carnitine O-Palmitoyltransferase (HMR_2669), EC 2.3.1.21
   (7Z)-octadecenoyl-CoA + L-carnitine ⇌ CoA + octadecenoylcarnitine(11)  (cytosol)
   Genes: CPT1A or CPT1C or CPT1B

24. HMR_2672, EC 2.3.1.21
   (6Z,9Z)-octadecadienoyl-CoA + L-carnitine ⇌ (6Z,9Z)-octadecadienoylcarnitine + CoA  (cytosol)
   Genes: CPT1A or CPT1C or CPT1B

25. Carnitine O-Palmitoyltransferase (HMR_2675), EC 2.3.1.21
   CoA + nonadecanoylcarnitine ⇌ L-carnitine + nonadecanoyl-CoA  (cytosol)
   Genes: CPT1A or CPT1C or CPT1B

26. HMR_2678, EC 2.3.1.21
   CoA + eicosanoylcarnitine ⇌ eicosanoyl-CoA + L-carnitine  (cytosol)
   Genes: CPT1A or CPT1C or CPT1B

27. Carnitine O-Palmitoyltransferase (HMR_2681), EC 2.3.1.21
   (13Z)-eicosenoyl-CoA + L-carnitine ⇌ CoA + eicosenoylcarnitine(7)  (cytosol)
   Genes: CPT1A or CPT1C or CPT1B

28. Carnitine O-Palmitoyltransferase (HMR_2684), EC 2.3.1.21
   (11Z)-eicosenoyl-CoA + L-carnitine ⇌ CoA + eicosenoylcarnitine(9)  (cytosol)
   Genes: CPT1A or CPT1C or CPT1B

29. Carnitine O-Palmitoyltransferase (HMR_2687), EC 2.3.1.21
   9-eicosenoyl-CoA + L-carnitine ⇌ CoA + eicosenoylcarnitine(11)  (cytosol)
   Genes: CPT1A or CPT1C or CPT1B

30. Carnitine O-Palmitoyltransferase (HMR_2690), EC 2.3.1.21
   (8Z,11Z)-eicosadienoyl-CoA + L-carnitine ⇌ (8Z,11Z)-eicosadienoylcarnitine + CoA  (cytosol)
   Genes: CPT1A or CPT1C or CPT1B

31. Carnitine O-Palmitoyltransferase (HMR_2693), EC 2.3.1.21
   (5Z,8Z,11Z)-eicosatrienoyl-CoA + L-carnitine ⇌ (5Z,8Z,11Z)-eicosatrienoylcarnitine + CoA  (cytosol)
   Genes: CPT1A or CPT1C or CPT1B

32. Carnitine O-Palmitoyltransferase (HMR_2699), EC 2.3.1.21
   CoA + heneicosanoylcarnitine ⇌ heneicosanoyl-CoA + L-carnitine  (cytosol)
   Genes: CPT1A or CPT1C or CPT1B

33. Carnitine O-Palmitoyltransferase (HMR_2702), EC 2.3.1.21
   CoA + docosanoylcarnitine ⇌ docosanoyl-CoA + L-carnitine  (cytosol)
   Genes: CPT1A or CPT1C or CPT1B

34. Carnitine O-Palmitoyltransferase (HMR_2705), EC 2.3.1.21
   (13Z)-docosenoyl-CoA + L-carnitine ⇌ CoA + docosenoylcarnitine  (cytosol)
   Genes: CPT1A or CPT1C or CPT1B

35. Carnitine O-Palmitoyltransferase (HMR_2708), EC 2.3.1.21
   (11Z)-docosenoyl-CoA + L-carnitine ⇌ CoA + docosenoylcarnitine(11)  (cytosol)
   Genes: CPT1A or CPT1C or CPT1B

36. Carnitine O-Palmitoyltransferase (HMR_2711), EC 2.3.1.21
   CoA + octadecatrienoylcarnitine ⇌ L-carnitine + linolenoyl-CoA  (cytosol)
   Genes: CPT1A or CPT1C or CPT1B

37. HMR_2714, EC 2.3.1.21
   (6Z,9Z,12Z,15Z)-octadecatetraenoyl-CoA + L-carnitine ⇌ (6Z,9Z,12Z,15Z)-octadecatetraenoylcarnitine + CoA  (cytosol)
   Genes: CPT1A or CPT1C or CPT1B

38. HMR_2717, EC 2.3.1.21
   (8Z,11Z,14Z,17Z)-eicosatetraenoyl-CoA + L-carnitine ⇌ (8Z,11Z,14Z,17Z)-eicosatetraenoylcarnitine + CoA  (cytosol)
   Genes: CPT1A or CPT1C or CPT1B

39. HMR_2720, EC 2.3.1.21
   (5Z,8Z,11Z,14Z,17Z)-eicosapentaenoyl-CoA + L-carnitine ⇌ (5Z,8Z,11Z,14Z,17Z)-eicosapentaenoylcarnitine + CoA  (cytosol)
   Genes: CPT1A or CPT1C or CPT1B

40. HMR_2726, EC 2.3.1.21
   (7Z,10Z,13Z,16Z,19Z)-docosapentaenoyl-CoA + L-carnitine ⇌ (7Z,10Z,13Z,16Z,19Z)-docosapentaenoylcarnitine + CoA  (cytosol)
   Genes: CPT1A or CPT1C or CPT1B

41. HMR_2730, EC 2.3.1.21
   (4Z,7Z,10Z,13Z,16Z,19Z)-docosahexaenoyl-CoA + L-carnitine ⇌ CoA + docosahexaenoylcarnitine  (cytosol)
   Genes: CPT1A or CPT1C or CPT1B

42. Carnitine O-Palmitoyltransferase (HMR_2733), EC 2.3.1.21
   (11Z,14Z,17Z)-eicosatrienoyl-CoA + L-carnitine ⇌ (11Z,14Z,17Z)-eicosatrienoylcarnitine + CoA  (cytosol)
   Genes: CPT1A or CPT1C or CPT1B

43. Carnitine O-Palmitoyltransferase (HMR_2736), EC 2.3.1.21
   13,16,19-docosatrienoyl-CoA + L-carnitine ⇌ 13,16,19-docosatrienoylcarnitine + CoA  (cytosol)
   Genes: CPT1A or CPT1C or CPT1B

44. Carnitine O-Palmitoyltransferase (HMR_2739), EC 2.3.1.21
   10,13,16,19-docosatetraenoyl-CoA + L-carnitine ⇌ 10,13,16,19-docosatetraenoylcarnitine + CoA  (cytosol)
   Genes: CPT1A or CPT1C or CPT1B

45. HMR_2742, EC 2.3.1.21
   CoA + linoleic-carnitine ⇌ L-carnitine + linoleoyl-CoA  (cytosol)
   Genes: CPT1A or CPT1C or CPT1B

46. HMR_2746, EC 2.3.1.21
   CoA + gamma-linolenoylcarnitine ⇌ gamma-linolenoyl-CoA + L-carnitine  (cytosol)
   Genes: CPT1A or CPT1C or CPT1B

47. HMR_2752, EC 2.3.1.21
   CoA + eicosatrienoylcarnitine ⇌ dihomo-gamma-linolenoyl-CoA + L-carnitine  (cytosol)
   Genes: CPT1A or CPT1C or CPT1B

48. HMR_2755, EC 2.3.1.21
   arachidonyl-carnitine + CoA ⇌ arachidonyl-CoA + L-carnitine  (cytosol)
   Genes: CPT1A or CPT1C or CPT1B

49. HMR_2759, EC 2.3.1.21
   (7Z,10Z,13Z,16Z)-docosatetraenoyl-CoA + L-carnitine ⇌ CoA + ocosatetraenoylcarnitine  (cytosol)
   Genes: CPT1A or CPT1C or CPT1B

50. HMR_2762, EC 2.3.1.21
   (4Z,7Z,10Z,13Z,16Z)-docosapentaenoyl-CoA + L-carnitine ⇌ (4Z,7Z,10Z,13Z,16Z)-docosapentaenoylcarnitine + CoA  (cytosol)
   Genes: CPT1A or CPT1C or CPT1B

51. Carnitine O-Palmitoyltransferase (HMR_2768), EC 2.3.1.21
   (11Z,14Z)-eicosadienoyl-CoA + L-carnitine ⇌ CoA + eicosadienoylcarnitine  (cytosol)
   Genes: CPT1A or CPT1C or CPT1B

52. Carnitine O-Palmitoyltransferase (HMR_2771), EC 2.3.1.21
   (13Z,16Z)-docosadienoyl-CoA + L-carnitine ⇌ (13Z,16Z)-docosadienoylcarnitine + CoA  (cytosol)
   Genes: CPT1A or CPT1C or CPT1B

53. Carnitine O-Palmitoyltransferase (HMR_2774), EC 2.3.1.21
   10,13,16-docosatrienoyl-CoA + L-carnitine ⇌ 10,13,16-docosatrienoylcarnitine + CoA  (cytosol)
   Genes: CPT1A or CPT1C or CPT1B

54. HMR_2877, EC 2.3.1.21
   12,15,18,21-tetracosatetraenoyl-CoA + L-carnitine ⇌ 12,15,18,21-tetracosatetraenoylcarnitine + CoA  (cytosol)
   Genes: CPT1A or CPT1C or CPT1B

55. HMR_3032, EC 2.3.1.21
   CoA + L-octanoylcarnitine ⇌ L-carnitine + octanoyl-CoA  (cytosol)
   Genes: CPT1A or CPT1C or CPT1B

56. HMR_3521
   4(R),8-dimethyl-nonanoyl-CoA + L-carnitine ⇌ 4,8-dimethylnonanoylcarnitine + CoA  (cytosol)

57. HMR_8419
   2(S),6-dimethyl-heptanoyl-CoA + L-carnitine ⇌ 2,6-dimethylheptanoyl-carnitine + CoA  (cytosol)

Genes: CPT1A, CPT1C, CPT1B